One subsystem of KBase model GCF_000012925.1, a genome-scale metabolic model of Geobacter metallireducens GS-15: 9 reactions and 9 genes.
The model file names no subsystems; reactions are grouped by the subsystem or pathway that their identifiers have in BiGG, VMH, KEGG or MetaCyc, so a group may be only a fragment of its pathway.

- Methylisocitrate <=> Pyruvate + Succinate in the cytosol. (2S,3R)-3-hydroxybutane-1,2,3-tricarboxylate pyruvate-lyase (succinate-forming) (EC 4.1.3.30), encoded by GMET_RS05620.
- CoA + 2-Oxobutyrate <=> Formate + Propionyl-CoA in the cytosol. propanoyl-CoA:formate C-propanoyltransferase (EC 2.3.1.-, 2.3.1.54), encoded by GMET_RS07745.
- Phosphate + Propionyl-CoA <=> CoA + Propionyl phosphate in the cytosol. propanoyl-CoA:phosphate propanoyltransferase (EC 2.3.1.-, 2.3.1.222, 2.3.1.8), encoded by GMET_RS05180.
- ATP + Propionate <=> ADP + Propionyl phosphate in the cytosol. ATP:propanoate phosphotransferase (EC 2.7.2.1, 2.7.2.15), encoded by GMET_RS05175 and GMET_RS00750.
- ATP + CoA + Propionate <=> ADP + Phosphate + Propionyl-CoA in the cytosol. Propanoate:CoA ligase (ADP-forming) (EC 6.2.1.13), encoded by GMET_RS11795.
- PPi + Propionyladenylate => ATP + Propionate in the cytosol. ATP:propanoate adenylyltransferase (EC 6.2.1.1, 6.2.1.17), encoded by GMET_RS11795.
- CoA + Propionyladenylate => AMP + H+ + Propionyl-CoA in the cytosol. Propionyladenylate:CoA propionyltransferase (EC 6.2.1.1, 6.2.1.17), encoded by GMET_RS11795.
- 2-Methylcitrate <=> H2O + cis-2-Methylaconitate in the cytosol. 2-Hydroxybutane-1,2,3-tricarboxylate hydro-lyase (EC 4.2.1.79), encoded by GMET_RS05625.
- Methylisocitrate <=> H2O + cis-2-Methylaconitate in the cytosol. (2S,3R)-3-Hydroxybutane-1,2,3-tricarboxylate hydro-lyase (EC 4.2.1.99), encoded by GMET_RS05080 and GMET_RS09660.

Genes: GMET_RS05620, GMET_RS07745, GMET_RS05180, GMET_RS11795, GMET_RS05625, GMET_RS05175, GMET_RS00750, GMET_RS05080, GMET_RS09660

Subsystem: Propanoate metabolism